# Biosynthesis of secondary metabolites - Trichechus manatus latirostris (Florida manatee) (part 2 of 2)
KEGG pathway tmu01110
Organism: Trichechus manatus latirostris (Florida manatee) (Eukaryotes > Animals > Mammals > other Eutheria)
Projected from a reference pathway through KEGG orthologs, so not all of it need apply to this organism.

[Further reactions]
Phosphatidylethanolamine <=> Phosphatidate. Phosphatidylethanolamine + H2O <=> Ethanolamine + Phosphatidate (R02051, EC 3.1.4.4). Catalysed by phospholipase D1/2: PLD2 (101343866), PLD1 (101358169); phospholipase D3/4: PLD4 (101353655), PLD3 (101355584).
Phosphatidate <=> CDP-diacylglycerol. CTP + Phosphatidate <=> Diphosphate + CDP-diacylglycerol (R01799, EC 2.7.7.41). Catalysed by phosphatidate cytidylyltransferase: CDS1 (101345682).
Phosphatidylcholine <=> Phosphatidate. Phosphatidylcholine + H2O <=> Phosphatidate + Choline (R01310, EC 3.1.4.4). Catalysed by phospholipase D1/2: PLD2, PLD1; phospholipase D3/4: PLD4, PLD3.
Phosphatidate <=> 1-Acyl-sn-glycerol 3-phosphate. Phosphatidate + CoA <=> 1-Acyl-sn-glycerol 3-phosphate + Acyl-CoA (R02241, EC 2.3.1.51). Catalysed by lysocardiolipin and lysophospholipid acyltransferase: LCLAT1 (101348093); lysophosphatidic acid acyltransferase / lysophosphatidylinositol acyltransferase: AGPAT4 (101340934); lysophosphatidiate acyltransferase: AGPAT5 (101342307).
1,2-Diacyl-sn-glycerol <=> Phosphatidate. ATP + 1,2-Diacyl-sn-glycerol <=> ADP + Phosphatidate (R02240, EC 2.7.1.107). Catalysed by diacylglycerol kinase (ATP): DGKH (101342673), DGKQ (101343024), DGKB (101348600), 101351610, DGKD (101356932), DGKI (101357484).
Links Triacylglycerol and 1,2-Diacyl-sn-glycerol. Triacylglycerol + CoA <=> 1,2-Diacyl-sn-glycerol + Acyl-CoA (R02251, EC 2.3.1.20). Catalysed by diacylglycerol O-acyltransferase 1: DGAT1 (101350605); diacylglycerol O-acyltransferase 2: DGAT2 (101355455).
Phosphatidylcholine <=> (9Z,12Z,15Z)-Octadecatrienoic acid. Phosphatidylcholine + H2O <=> 1-Acyl-sn-glycero-3-phosphocholine + (9Z,12Z,15Z)-Octadecatrienoic acid (R07859, EC 3.1.1.4). Catalysed by secretory phospholipase A2: 101340958, 101345796, PLA2G2D (101346575), PLA2G2E (101346825), PLA2G12A (101348013), PLA2G2C (101350719), PLA2G2F (101350972), PLA2G5 (101351238), PLA2G2A (101351497), PLA2G12B (101357063), PLA2G3 (101358673), PLA2G1B (101359028); phospholipase B1, membrane-associated: PLB1 (101361095); cytosolic phospholipase A2: PLA2G4A (101345270), PLA2G4B (101352550), PLA2G4D (101353066), PLA2G4E (101354943), PLA2G4F (101355199); calcium-independent phospholipase A2: PLA2G6 (101345872); HRAS-like suppressor 3: PLAAT3 (101358172).
Phosphatidylcholine <=> (9Z,12Z,15Z)-Octadecatrienoic acid. Phosphatidylcholine + H2O <=> 2-Acyl-sn-glycero-3-phosphocholine + (9Z,12Z,15Z)-Octadecatrienoic acid (R07860, EC 3.1.1.32). Catalysed by HRAS-like suppressor 3: PLAAT3.
Phosphatidylethanolamine <=> 1,2-Diacyl-sn-glycerol. Phosphatidylethanolamine + H2O <=> 1,2-Diacyl-sn-glycerol + Ethanolamine phosphate (R02052, EC 3.1.4.62). Catalysed by ceramide phosphoethanolamine synthase / phosphatidylethanolamine phospholipase C: SAMD8 (101346935).
Phosphatidylethanolamine <=> Phosphatidyl-N-methylethanolamine. S-Adenosyl-L-methionine + Phosphatidylethanolamine <=> S-Adenosyl-L-homocysteine + Phosphatidyl-N-methylethanolamine (R02056, EC 2.1.1.17). Catalysed by phosphatidylethanolamine/phosphatidyl-N-methylethanolamine N-methyltransferase: PEMT (101353252).
Phosphatidyl-N-methylethanolamine <=> Phosphatidyl-N-dimethylethanolamine. S-Adenosyl-L-methionine + Phosphatidyl-N-methylethanolamine <=> S-Adenosyl-L-homocysteine + Phosphatidyl-N-dimethylethanolamine (R03424, EC 2.1.1.71). Catalysed by phosphatidylethanolamine/phosphatidyl-N-methylethanolamine N-methyltransferase: PEMT.
Phosphatidyl-N-dimethylethanolamine <=> Phosphatidylcholine. S-Adenosyl-L-methionine + Phosphatidyl-N-dimethylethanolamine <=> S-Adenosyl-L-homocysteine + Phosphatidylcholine (R01320, EC 2.1.1.71). Catalysed by phosphatidylethanolamine/phosphatidyl-N-methylethanolamine N-methyltransferase: PEMT.
Phosphatidylethanolamine <=> 1,2-Diacyl-sn-glycerol. CDP-ethanolamine + 1,2-Diacyl-sn-glycerol <=> CMP + Phosphatidylethanolamine (R02057, EC 2.7.8.1). Catalysed by ethanolaminephosphotransferase: SELENOI (101358495); choline/ethanolamine phosphotransferase: CEPT1 (101355451).
Phosphatidylserine <=> Phosphatidylethanolamine. Phosphatidylethanolamine + L-Serine <=> Phosphatidylserine + Ethanolamine (R07376, EC 2.7.8.29). Catalysed by phosphatidylserine synthase 2: PTDSS2 (101351025).
ADP <=> ATP. ATP + NDP <=> ADP + Nucleoside triphosphate (R00331, EC 2.7.4.6). Catalysed by nucleoside-diphosphate kinase: NME6 (101346953), 101348353, NME3 (101354164), NME7 (101358423), NME4 (101361334), 105755966; adenylate/nucleoside-diphosphate kinase: AK9 (101357538).
L-Ornithine <=> L-Glutamate 5-semialdehyde. L-Ornithine + 2-Oxoglutarate <=> L-Glutamate 5-semialdehyde + L-Glutamate (R00667, EC 2.6.1.13). Catalysed by ornithine--oxo-acid transaminase: OAT (101361855).
L-Glutamate 5-semialdehyde <=> L-Glutamyl 5-phosphate. L-Glutamate 5-semialdehyde + Orthophosphate + NADP+ <=> L-Glutamyl 5-phosphate + NADPH + H+ (R03313, EC 1.2.1.41). Catalysed by delta-1-pyrroline-5-carboxylate synthetase: ALDH18A1.
L-Ornithine <=> Putrescine. L-Ornithine <=> Putrescine + CO2 (R00670, EC 4.1.1.17). Catalysed by ornithine decarboxylase: ODC1 (101348583).
N-Methylputrescine <=> 1-Methylpyrrolinium. N-Methylputrescine + Oxygen + H+ <=> 1-Methylpyrrolinium + Hydrogen peroxide + Ammonia (R04027, EC 1.4.3.21). Catalysed by primary-amine oxidase: AOC2, 101358556, 101358986.
S-Adenosylmethioninamine + Putrescine <=> Spermidine. S-Adenosylmethioninamine + Putrescine <=> 5'-Methylthioadenosine + Spermidine (R01920, EC 2.5.1.16). Catalysed by spermidine synthase: SRM (101343122).
sn-Glycerol 3-phosphate <=> Glycerone phosphate. sn-Glycerol 3-phosphate + FAD <=> Glycerone phosphate + FADH2 (R00848, EC 1.1.5.3). Catalysed by glycerol-3-phosphate dehydrogenase: GPD2 (101355771).
sn-Glycerol 3-phosphate <=> 1-Acyl-sn-glycerol 3-phosphate. sn-Glycerol 3-phosphate + Acyl-CoA <=> 1-Acyl-sn-glycerol 3-phosphate + CoA (R00851, EC 2.3.1.15). Catalysed by glycerol-3-phosphate O-acyltransferase 3/4: GPAT4 (101349557).
D-Ribulose 5-phosphate <=> D-Xylulose 5-phosphate (R01529, EC 5.1.3.1). Catalysed by ribulose-phosphate 3-epimerase: 101358662.
4-Hydroxy-3-polyprenylbenzoate <=> 3,4-Dihydroxy-5-polyprenylbenzoate. 4-Hydroxy-3-polyprenylbenzoate + 2 Reduced [2Fe-2S] ferredoxin + Oxygen + 2 H+ <=> 3,4-Dihydroxy-5-polyprenylbenzoate + 2 Oxidized [2Fe-2S] ferredoxin + H2O (R08770, EC 1.14.15.45). Catalysed by 4-hydroxy-3-polyprenylbenzoate 5-hydroxylase / 2-methoxy-6-polyprenylphenol 4-hydroxylase: COQ6 (101350870).
3,4-Dihydroxy-5-polyprenylbenzoate <=> 3-Methoxy-4-hydroxy-5-polyprenylbenzoate. 3,4-Dihydroxy-5-polyprenylbenzoate + S-Adenosyl-L-methionine <=> 3-Methoxy-4-hydroxy-5-polyprenylbenzoate + S-Adenosyl-L-homocysteine (R08771, EC 2.1.1.114). Catalysed by polyprenyldihydroxybenzoate methyltransferase / 3-demethylubiquinol 3-O-methyltransferase: COQ3 (101346207).
3-Methoxy-4-hydroxy-5-polyprenylbenzoate <=> 2-Polyprenyl-6-methoxyphenol. 3-Methoxy-4-hydroxy-5-polyprenylbenzoate <=> 2-Polyprenyl-6-methoxyphenol + CO2 (R08772, EC 4.1.1.130). Catalysed by 4-hydroxy-3-methoxy-5-polyprenylbenzoate decarboxylase: COQ4 (101342998).
2-Polyprenyl-6-methoxyphenol <=> 2-Polyprenyl-6-methoxy-1,4-benzoquinone. 2-Polyprenyl-6-methoxyphenol + Oxygen <=> 2-Polyprenyl-6-methoxy-1,4-benzoquinone + H2O (R08773, EC 1.14.13.-). Catalysed by 4-hydroxy-3-polyprenylbenzoate 5-hydroxylase / 2-methoxy-6-polyprenylphenol 4-hydroxylase: COQ6.
2-Polyprenyl-6-methoxy-1,4-benzoquinone <=> 2-Polyprenyl-3-methyl-6-methoxy-1,4-benzoquinone. 2-Polyprenyl-6-methoxy-1,4-benzoquinone + S-Adenosyl-L-methionine <=> 2-Polyprenyl-3-methyl-6-methoxy-1,4-benzoquinone + S-Adenosyl-L-homocysteine (R08774). Catalysed by 2-methoxy-6-polyprenyl-1,4-benzoquinol methylase: COQ5.
2-Polyprenyl-3-methyl-6-methoxy-1,4-benzoquinone <=> 2-Polyprenyl-3-methyl-5-hydroxy-6-methoxy-1,4-benzoquinone. 2-Polyprenyl-3-methyl-6-methoxy-1,4-benzoquinone + Reduced acceptor + Oxygen <=> 2-Polyprenyl-3-methyl-5-hydroxy-6-methoxy-1,4-benzoquinone + Acceptor + H2O (R08775, EC 1.14.13.-). Catalysed by 3-demethoxyubiquinol 3-hydroxylase: COQ7.
2-Polyprenyl-3-methyl-5-hydroxy-6-methoxy-1,4-benzoquinone <=> Ubiquinone. 2-Polyprenyl-3-methyl-5-hydroxy-6-methoxy-1,4-benzoquinone + S-Adenosyl-L-methionine <=> Ubiquinone + S-Adenosyl-L-homocysteine (R08781, EC 2.1.1.64). Catalysed by polyprenyldihydroxybenzoate methyltransferase / 3-demethylubiquinol 3-O-methyltransferase: COQ3.
2-Polyprenyl-3-methyl-6-methoxy-1,4-benzoquinone <=> 2-Polyprenyl-3-methyl-5-hydroxy-6-methoxy-1,4-benzoquinone. 2-Polyprenyl-3-methyl-6-methoxy-1,4-benzoquinone + NADH + Oxygen <=> 2-Polyprenyl-3-methyl-5-hydroxy-6-methoxy-1,4-benzoquinone + NAD+ + H2O (R13408, EC 1.14.13.253). Catalysed by 3-demethoxyubiquinone 3-hydroxylase (NADH): COQ7.
D-Fructose 6-phosphate <=> D-Fructose 1,6-bisphosphate. ATP + D-Fructose 6-phosphate <=> ADP + D-Fructose 1,6-bisphosphate (R00756, EC 2.7.1.11). Catalysed by 6-phosphofructokinase 1: PFKM (101342778), PFKL (101345312), PFKP (101352081).
D-Fructose 1,6-bisphosphate <=> Glycerone phosphate + D-Glyceraldehyde 3-phosphate (R01068, EC 4.1.2.13). Catalysed by fructose-bisphosphate aldolase, class I: ALDOA (101341945), ALDOB (101356102), ALDOC (101359839).
D-Glyceraldehyde 3-phosphate <=> Glycerone phosphate (R01015, EC 5.3.1.1). Catalysed by triosephosphate isomerase (TIM): TPI1 (101356074).
D-Glyceraldehyde 3-phosphate <=> 3-Phospho-D-glyceroyl phosphate. D-Glyceraldehyde 3-phosphate + Orthophosphate + NAD+ <=> 3-Phospho-D-glyceroyl phosphate + NADH + H+ (R01061, EC 1.2.1.12). Catalysed by glyceraldehyde 3-phosphate dehydrogenase (phosphorylating): GAPDH (101350847); glyceraldehyde-3-phosphate dehydrogenase (phosphorylating), spermatogenic: GAPDHS (101346697).
D-Glyceraldehyde 3-phosphate + D-Fructose 6-phosphate <=> D-Erythrose 4-phosphate + D-Xylulose 5-phosphate. D-Fructose 6-phosphate + D-Glyceraldehyde 3-phosphate <=> D-Erythrose 4-phosphate + D-Xylulose 5-phosphate (R01067, EC 2.2.1.1). Catalysed by transketolase: TKTL1 (101350781), TKT (101356079).
D-Glyceraldehyde 3-phosphate + Sedoheptulose 7-phosphate <=> D-Xylulose 5-phosphate + D-Ribose 5-phosphate. Sedoheptulose 7-phosphate + D-Glyceraldehyde 3-phosphate <=> D-Ribose 5-phosphate + D-Xylulose 5-phosphate (R01641, EC 2.2.1.1). Catalysed by transketolase: TKTL1, TKT.
D-Ribose 5-phosphate <=> 5-Phospho-alpha-D-ribose 1-diphosphate. ATP + D-Ribose 5-phosphate <=> AMP + 5-Phospho-alpha-D-ribose 1-diphosphate (R01049, EC 2.7.6.1). Catalysed by ribose-phosphate pyrophosphokinase: PRPS1 (101347261), PRPS2 (101348973), PRPS1L1 (101352195).
D-Ribose 5-phosphate <=> D-Ribulose 5-phosphate (R01056, EC 5.3.1.6). Catalysed by ribose 5-phosphate isomerase A: RPIA (101343062).
D-Glyceraldehyde 3-phosphate + Sedoheptulose 7-phosphate <=> D-Erythrose 4-phosphate + D-Fructose 6-phosphate. Sedoheptulose 7-phosphate + D-Glyceraldehyde 3-phosphate <=> D-Erythrose 4-phosphate + D-Fructose 6-phosphate (R08575, EC 2.2.1.2). Catalysed by transaldolase: TALDO1 (101353362).
D-Fructose 6-phosphate <=> D-Fructose 1,6-bisphosphate. D-Fructose 1,6-bisphosphate + H2O <=> D-Fructose 6-phosphate + Orthophosphate (R00762, EC 3.1.3.11). Catalysed by fructose-1,6-bisphosphatase I: FBP2 (101345556), FBP1 (101345811).
L-2-Aminoadipate <=> 2-Oxoadipate. L-2-Aminoadipate + 2-Oxoglutarate <=> 2-Oxoadipate + L-Glutamate (R01939, EC 2.6.1.39). Catalysed by kynurenine/2-aminoadipate aminotransferase: AADAT (101356269), 101358802.
2-Oxoadipate <=> Glutaryl-CoA. 2-Oxoadipate + CoA + NAD+ <=> Glutaryl-CoA + CO2 + NADH + H+ (R01933, EC 1.2.1.-). Catalysed by dihydrolipoyl dehydrogenase: DLD; 2-oxoglutarate dehydrogenase E2 component (dihydrolipoamide succinyltransferase): DLST; 2-oxoadipate dehydrogenase E1 component: DHTKD1 (101351336).
Glutaryl-CoA <=> Crotonoyl-CoA. Glutaryl-CoA + Electron-transferring flavoprotein <=> Crotonoyl-CoA + Reduced electron-transferring flavoprotein + CO2 (R02488, EC 1.3.8.6). Catalysed by glutaryl-CoA dehydrogenase: GCDH (101354734).
L-2-Aminoadipate 6-semialdehyde <=> N6-(L-1,3-Dicarboxypropyl)-L-lysine. N6-(L-1,3-Dicarboxypropyl)-L-lysine + NAD+ + H2O <=> L-Glutamate + L-2-Aminoadipate 6-semialdehyde + NADH + H+ (R02313, EC 1.5.1.9). Catalysed by alpha-aminoadipic semialdehyde synthase: AASS (101358790).
N6-(L-1,3-Dicarboxypropyl)-L-lysine <=> L-Lysine. N6-(L-1,3-Dicarboxypropyl)-L-lysine + NADP+ + H2O <=> L-Lysine + 2-Oxoglutarate + NADPH + H+ (R00716, EC 1.5.1.8). Catalysed by alpha-aminoadipic semialdehyde synthase: AASS.
L-2-Aminoadipate <=> L-2-Aminoadipate 6-semialdehyde. L-2-Aminoadipate 6-semialdehyde + NAD+ + H2O <=> L-2-Aminoadipate + NADH + H+ (R03102, EC 1.2.1.31). Catalysed by aldehyde dehydrogenase family 7 member A1: ALDH7A1.
L-2-Aminoadipate <=> L-2-Aminoadipate 6-semialdehyde. L-2-Aminoadipate 6-semialdehyde + NADP+ + H2O <=> L-2-Aminoadipate + NADPH + H+ (R03103, EC 1.2.1.31). Catalysed by aldehyde dehydrogenase family 7 member A1: ALDH7A1.
Cephalosporin C <=> (7R)-7-(5-Carboxy-5-oxopentanoyl)aminocephalosporinate. Cephalosporin C + H2O + Oxygen <=> (7R)-7-(5-Carboxy-5-oxopentanoyl)aminocephalosporinate + Ammonia + Hydrogen peroxide (R07400, EC 1.4.3.3). Catalysed by D-amino-acid oxidase: DAO (101352892).
S-Adenosyl-L-methionine <=> S-Adenosylmethioninamine. S-Adenosyl-L-methionine + H+ <=> S-Adenosylmethioninamine + CO2 (R00178, EC 4.1.1.50). Catalysed by S-adenosylmethionine decarboxylase: AMD1 (101359792).
L-Arginine <=> Urea + L-Ornithine. L-Arginine + H2O <=> L-Ornithine + Urea (R00551, EC 3.5.3.1). Catalysed by arginase: ARG1 (101355304), ARG2 (101357435).
L-Arginine <=> L-Citrulline. 2 L-Arginine + 4 Oxygen + 3 NADPH + 3 H+ <=> 2 Nitric oxide + 2 L-Citrulline + 3 NADP+ + 4 H2O (R00557, EC 1.14.13.39). Catalysed by nitric-oxide synthase, brain: NOS1 (101342004); nitric-oxide synthase, inducible: NOS2 (101356579); nitric-oxide synthase, endothelial: NOS3 (101356953).
L-Arginine <=> Agmatine. L-Arginine <=> Agmatine + CO2 (R00566, EC 4.1.1.19). Catalysed by arginine decarboxylase: AZIN2 (101353123).
Propanoyl-CoA <=> (S)-Methylmalonyl-CoA. ATP + Propanoyl-CoA + HCO3- <=> ADP + Orthophosphate + (S)-Methylmalonyl-CoA (R01859, EC 6.4.1.3). Catalysed by propionyl-CoA carboxylase alpha subunit: PCCA (101357580); propionyl-CoA carboxylase beta subunit: PCCB (101354598).
Isocitrate <=> 2-Oxoglutarate. Isocitrate + NAD+ <=> 2-Oxoglutarate + CO2 + NADH + H+ (R00709, EC 1.1.1.41). Catalysed by isocitrate dehydrogenase (NAD+): IDH3B (101341000).
(S)-Malate <=> Fumarate. (S)-Malate <=> Fumarate + H2O (R01082, EC 4.2.1.2). Catalysed by fumarate hydratase, class II: FH (101349879).
D-Glucose 1-phosphate <=> alpha-D-Glucose 6-phosphate (R00959, EC 5.4.2.2). Catalysed by phosphoglucomutase: PGM1 (101344997); phosphoglucomutase / phosphopentomutase: PGM2 (101341263).
alpha-D-Glucose 6-phosphate <=> beta-D-Glucose 6-phosphate (R02739, EC 5.3.1.9). Catalysed by glucose-6-phosphate isomerase: GPI (101342726).
beta-D-Glucose 6-phosphate <=> D-Glucono-1,5-lactone 6-phosphate. beta-D-Glucose 6-phosphate + NADP+ <=> D-Glucono-1,5-lactone 6-phosphate + NADPH + H+ (R02736, EC 1.1.1.363, 1.1.1.49). Catalysed by glucose-6-phosphate 1-dehydrogenase: G6PD (101347321); hexose-6-phosphate dehydrogenase: H6PD (101347869).
D-Glucono-1,5-lactone 6-phosphate <=> 6-Phospho-D-gluconate. D-Glucono-1,5-lactone 6-phosphate + H2O <=> 6-Phospho-D-gluconate (R02035, EC 3.1.1.31). Catalysed by 6-phosphogluconolactonase: PGLS (101346517); hexose-6-phosphate dehydrogenase: H6PD.
6-Phospho-D-gluconate <=> D-Ribulose 5-phosphate. 6-Phospho-D-gluconate + NADP+ <=> D-Ribulose 5-phosphate + CO2 + NADPH + H+ (R01528, EC 1.1.1.44). Catalysed by 6-phosphogluconate dehydrogenase: PGD (101340924).
6-Phospho-D-gluconate <=> D-Ribulose 5-phosphate. 6-Phospho-D-gluconate + NAD+ <=> D-Ribulose 5-phosphate + CO2 + NADH + H+ (R10221, EC 1.1.1.343). Catalysed by 6-phosphogluconate dehydrogenase: PGD.
beta-D-Glucose 6-phosphate <=> D-Glucono-1,5-lactone 6-phosphate. beta-D-Glucose 6-phosphate + NAD+ <=> D-Glucono-1,5-lactone 6-phosphate + NADH + H+ (R10907, EC 1.1.1.363). Catalysed by glucose-6-phosphate 1-dehydrogenase: G6PD.
alpha-D-Glucose 6-phosphate <=> beta-D-Fructose 6-phosphate (R02740, EC 5.3.1.9). Catalysed by glucose-6-phosphate isomerase: GPI.
alpha-D-Glucose 6-phosphate <=> D-Fructose 6-phosphate (R13199, EC 5.3.1.9). Catalysed by glucose-6-phosphate isomerase: GPI.
D-Glucose 1-phosphate <=> D-Glucose 6-phosphate (R08639, EC 5.4.2.2). Catalysed by phosphoglucomutase: PGM1.
D-Glucose 6-phosphate <=> D-Glucose. ATP + D-Glucose <=> ADP + D-Glucose 6-phosphate (R00299, EC 2.7.1.1, 2.7.1.2). Catalysed by hexokinase: HK2 (101342288), HK3 (101357104), HK1 (101358528), HKDC1 (101358789); glucokinase: GCK (101346854).
D-Glucono-1,5-lactone <=> D-Gluconic acid. D-Glucono-1,5-lactone + H2O <=> D-Gluconic acid (R01519, EC 3.1.1.17). Catalysed by gluconolactonase: RGN (101356380).
D-Gluconic acid <=> 6-Phospho-D-gluconate. ATP + D-Gluconic acid <=> ADP + 6-Phospho-D-gluconate (R01737, EC 2.7.1.12). Catalysed by gluconokinase: IDNK (101360946).
D-Glucose 6-phosphate <=> D-Glucose. D-Glucose 6-phosphate + H2O <=> D-Glucose + Orthophosphate (R00303, EC 3.1.3.9). Catalysed by glucose-6-phosphatase: G6PC3 (101352258), G6PC2 (101352450), G6PC1 (101358292).
D-Glucose 6-phosphate <=> D-Fructose 6-phosphate (R00771, EC 5.3.1.9). Catalysed by glucose-6-phosphate isomerase: GPI.
D-Glucose 6-phosphate <=> 1D-myo-Inositol 3-phosphate (R07324, EC 5.5.1.4). Catalysed by myo-inositol-1-phosphate synthase: ISYNA1 (101341177).
1D-myo-Inositol 3-phosphate <=> myo-Inositol. 1D-myo-Inositol 3-phosphate + H2O <=> myo-Inositol + Orthophosphate (R01187, EC 3.1.3.25). Catalysed by myo-inositol-1(or 4)-monophosphatase: IMPA2 (101350158), IMPA1 (101362068).
Starch <=> D-Glucose 1-phosphate. Starch + Orthophosphate <=> Amylose + D-Glucose 1-phosphate (R02111, EC 2.4.1.1). Catalysed by glycogen phosphorylase: PYGM (101347361), PYGL (101350266); glycogen debranching enzyme: AGL (101343034).
Starch <=> Maltose + Dextrin. Starch <=> Dextrin + Maltose (R02112, EC 3.2.1.1). Catalysed by alpha-amylase: 101347703, 101347950.
Maltodextrin <=> Maltose. Maltodextrin + H2O <=> Maltose (R11262, EC 3.2.1.1). Catalysed by alpha-amylase: 101347703, 101347950.
alpha,alpha-Trehalose <=> D-Glucose. alpha,alpha-Trehalose + H2O <=> 2 D-Glucose (R00010, EC 3.2.1.28). Catalysed by alpha,alpha-trehalase: TREH (101359399).
Succinate <=> Succinyl-CoA. GTP + Succinate + CoA <=> GDP + Orthophosphate + Succinyl-CoA (R00432, EC 6.2.1.4). Catalysed by succinyl-CoA synthetase alpha subunit: SUCLG1 (101342451); succinyl-CoA synthetase beta subunit: SUCLG2 (101355334), SUCLA2 (101357214).
Succinate <=> Succinyl-CoA. ITP + Succinate + CoA <=> IDP + Orthophosphate + Succinyl-CoA (R00727, EC 6.2.1.4). Catalysed by succinyl-CoA synthetase alpha subunit: SUCLG1; succinyl-CoA synthetase beta subunit: SUCLG2, SUCLA2.
Succinate <=> Fumarate. Quinone + Succinate <=> Hydroquinone + Fumarate (R02164, EC 1.3.5.1). Catalysed by succinate dehydrogenase (ubiquinone) flavoprotein subunit: SDHA (101357812); succinate dehydrogenase (ubiquinone) iron-sulfur subunit: SDHB (101353562); succinate dehydrogenase (ubiquinone) cytochrome b560 subunit: SDHC (101346550); succinate dehydrogenase (ubiquinone) membrane anchor subunit: SDHD (101348027).
L-Threonine <=> Glycine. L-Threonine <=> Glycine + Acetaldehyde (R00751, EC 4.1.2.48). Catalysed by threonine aldolase: 101347411.
L-Threonine <=> 2-Oxobutanoate. L-Threonine <=> 2-Oxobutanoate + Ammonia (R00996, EC 4.3.1.19). Catalysed by L-serine/L-threonine ammonia-lyase: SDSL, SDS.
Fe-coproporphyrin III <=> Coproporphyrin III. Fe-coproporphyrin III + 2 H+ <=> Coproporphyrin III + Fe2+ (R11329, EC 4.99.1.9). Catalysed by protoporphyrin/coproporphyrin ferrochelatase: FECH.
Aminofructose 6-phosphate <=> Iminoerythrose 4-phosphate. Aminofructose 6-phosphate + D-Ribose 5-phosphate <=> Iminoerythrose 4-phosphate + Sedoheptulose 7-phosphate (R06590, EC 2.2.1.1). Catalysed by transketolase: TKTL1, TKT.
Cadaverine <=> 5-Aminopentanal. Cadaverine + H2O + Oxygen <=> 5-Aminopentanal + Ammonia + Hydrogen peroxide (R06740, EC 1.4.3.21). Catalysed by primary-amine oxidase: AOC2, 101358556, 101358986.
AMP <=> ADP. ADP + H2O <=> AMP + Orthophosphate (R00122, EC 3.6.1.5). Catalysed by apyrase: ENTPD1, ENTPD3, ENTPD8.
AMP <=> ADP. ATP + AMP <=> 2 ADP (R00127, EC 2.7.4.3). Catalysed by adenylate kinase: AK4 (101346867), AK8 (101347160), AK1 (101348429), 101348773, AK2 (101353376), AK7 (101354754), AK5 (101359934); adenylate kinase: AK6 (102314692); adenylate/nucleoside-diphosphate kinase: AK9.
AMP <=> IMP. AMP + H2O <=> IMP + Ammonia (R00181, EC 3.5.4.6). Catalysed by AMP deaminase: AMPD1 (101344478), AMPD2 (101345409), AMPD3 (101349755).
IMP <=> 1-(5'-Phosphoribosyl)-5-formamido-4-imidazolecarboxamide. IMP + H2O <=> 1-(5'-Phosphoribosyl)-5-formamido-4-imidazolecarboxamide (R01127, EC 3.5.4.10). Catalysed by phosphoribosylaminoimidazolecarboxamide formyltransferase / IMP cyclohydrolase: ATIC (101360843).
IMP <=> Xanthosine 5'-phosphate. IMP + NAD+ + H2O <=> Xanthosine 5'-phosphate + NADH + H+ (R01130, EC 1.1.1.205). Catalysed by IMP dehydrogenase: IMPDH1 (101341763), IMPDH2 (101353348).
Xanthosine 5'-phosphate <=> Xanthine. Xanthosine 5'-phosphate + Diphosphate <=> Xanthine + 5-Phospho-alpha-D-ribose 1-diphosphate (R02142, EC 2.4.2.8). Catalysed by hypoxanthine phosphoribosyltransferase: HPRT1 (101359374).
Xanthosine 5'-phosphate <=> Xanthosine. Xanthosine 5'-phosphate + H2O <=> Xanthosine + Orthophosphate (R02719, EC 3.1.3.5). Catalysed by 5'-nucleotidase: 101342914, NT5C1B (101344819), NT5C (101353804), NT5M (101354022), NT5C1A (101355585), NT5C2 (101357010), NT5DC4 (101361475); 5'-nucleotidase: NT5E (101342966).
Xanthosine <=> Xanthine. Xanthosine + Orthophosphate <=> Xanthine + alpha-D-Ribose 1-phosphate (R02297, EC 2.4.2.1). Catalysed by purine-nucleoside phosphorylase: PNP (101344928).
AMP <=> ADP. Nucleoside triphosphate + AMP <=> NDP + ADP (R00333, EC 2.7.4.10). Catalysed by nucleoside-triphosphate--adenylate kinase: AK3 (101359179).
L-Asparagine <=> L-Aspartate. L-Asparagine + H2O <=> L-Aspartate + Ammonia (R00485, EC 3.5.1.1). Catalysed by L-asparaginase / beta-aspartyl-peptidase: ASRGL1 (101345567).
Sulfate <=> Adenylyl sulfate. ATP + Sulfate <=> Diphosphate + Adenylyl sulfate (R00529, EC 2.7.7.4). Catalysed by 3'-phosphoadenosine 5'-phosphosulfate synthase: PAPSS1 (101343965), PAPSS2 (101354731).
L-Asparagine <=> L-Aspartate. ATP + L-Aspartate + L-Glutamine + H2O <=> AMP + Diphosphate + L-Asparagine + L-Glutamate (R00578, EC 6.3.5.4). Catalysed by asparagine synthase (glutamine-hydrolysing): ASNS (101357834).
N-Acetylornithine <=> L-Ornithine. N-Acetylornithine + H2O <=> Acetate + L-Ornithine (R00669, EC 3.5.1.14). Catalysed by aminoacylase: ACY1 (101349746).
(S)-Lactate <=> Pyruvate. (S)-Lactate + NAD+ <=> Pyruvate + NADH + H+ (R00703, EC 1.1.1.27). Catalysed by L-lactate dehydrogenase: LDHC (101340675), LDHAL6A (101340938), LDHB (101358031), LDHA (101361915).
Ethanol <=> Acetaldehyde. Ethanol + NADP+ <=> Acetaldehyde + NADPH + H+ (R00746, EC 1.1.1.2). Catalysed by alcohol dehydrogenase (NADP+): AKR1A1 (101352511), 101353378.
Ethanol <=> Acetaldehyde. Ethanol + NAD+ <=> Acetaldehyde + NADH + H+ (R00754, EC 1.1.1.1). Catalysed by S-(hydroxymethyl)glutathione dehydrogenase / alcohol dehydrogenase: 101351658; alcohol dehydrogenase 1/7: 101350069, 101351916, 101356450.
5-Phosphoribosylamine <=> 5-Phospho-alpha-D-ribose 1-diphosphate. 5-Phosphoribosylamine + Diphosphate + L-Glutamate <=> L-Glutamine + 5-Phospho-alpha-D-ribose 1-diphosphate + H2O (R01072, EC 2.4.2.14). Catalysed by amidophosphoribosyltransferase: PPAT (101346508).
L-Leucine <=> 4-Methyl-2-oxopentanoate. L-Leucine + 2-Oxoglutarate <=> 4-Methyl-2-oxopentanoate + L-Glutamate (R01090, EC 2.6.1.42). Catalysed by branched-chain amino acid aminotransferase: BCAT1, BCAT2.
Butanoyl-CoA <=> Crotonoyl-CoA. Butanoyl-CoA + FAD <=> FADH2 + Crotonoyl-CoA (R01175, EC 1.3.3.6, 1.3.8.1, 1.3.8.7). Catalysed by acyl-CoA oxidase: ACOX3, ACOX1; butyryl-CoA dehydrogenase: ACADS (101356048); acyl-CoA dehydrogenase: ACADM (101357421); short-chain 2-methylacyl-CoA dehydrogenase: ACADSB (101353141).
alpha-D-Glucose <=> beta-D-Glucose (R01602, EC 5.1.3.3). Catalysed by aldose 1-epimerase: GALM (101361310).
beta-D-Glucose <=> beta-D-Glucose 6-phosphate. ATP + beta-D-Glucose <=> ADP + beta-D-Glucose 6-phosphate (R01600, EC 2.7.1.1, 2.7.1.2). Catalysed by hexokinase: HK2, HK3, HK1, HKDC1; glucokinase: GCK.
beta-D-Glucose <=> beta-D-Glucose 6-phosphate. beta-D-Glucose + ADP <=> beta-D-Glucose 6-phosphate + AMP (R09086, EC 2.7.1.147). Catalysed by ADP-dependent glucokinase: ADPGK (101353805).
alpha-D-Glucose <=> alpha-D-Glucose 6-phosphate. ATP + alpha-D-Glucose <=> ADP + alpha-D-Glucose 6-phosphate (R01786, EC 2.7.1.1, 2.7.1.2). Catalysed by hexokinase: HK2, HK3, HK1, HKDC1; glucokinase: GCK.
(S)-3-Hydroxybutanoyl-CoA <=> Acetoacetyl-CoA. (S)-3-Hydroxybutanoyl-CoA + NAD+ <=> Acetoacetyl-CoA + NADH + H+ (R01975, EC 1.1.1.35). Catalysed by 3-hydroxyacyl-CoA dehydrogenase: HADH (101344876); enoyl-CoA hydratase / 3-hydroxyacyl-CoA dehydrogenase / 3,2-trans-enoyl-CoA isomerase: EHHADH (101352903).
2-Hexaprenyl-3-methyl-5-hydroxy-6-methoxy-1,4-benzoquinone <=> Ubiquinone-6. 2-Hexaprenyl-3-methyl-5-hydroxy-6-methoxy-1,4-benzoquinone + S-Adenosyl-L-methionine <=> Ubiquinone-6 + S-Adenosyl-L-homocysteine (R02175, EC 2.1.1.64). Catalysed by polyprenyldihydroxybenzoate methyltransferase / 3-demethylubiquinol 3-O-methyltransferase: COQ3.
Bilirubin <=> Bilirubin beta-diglucuronide. 2 UDP-glucuronate + Bilirubin <=> 2 UDP + Bilirubin beta-diglucuronide (R02389, EC 2.4.1.17). Catalysed by glucuronosyltransferase: 101342518, 101343453, 101352043, 101353536, 101354805, 101355062, 101355317, 111819144.
Bilirubin beta-diglucuronide <=> D-Urobilinogen. Bilirubin beta-diglucuronide + 2 H2O + 3 Reduced acceptor <=> D-Urobilinogen + 2 D-Glucuronate + 3 Acceptor (R04979, EC 3.2.1.31). Catalysed by beta-glucuronidase: GUSB (101346667).
Bilirubin <=> Biliverdin. Bilirubin + NAD+ <=> Biliverdin + NADH + H+ (R02391, EC 1.3.1.24). Catalysed by biliverdin reductase: BLVRA (101359133); biliverdin reductase / flavin reductase: BLVRB (101354315).
Bilirubin <=> Biliverdin. Bilirubin + NADP+ <=> Biliverdin + NADPH + H+ (R02393, EC 1.3.1.24). Catalysed by biliverdin reductase: BLVRA; biliverdin reductase / flavin reductase: BLVRB.
Long-chain acyl-CoA <=> Long-chain fatty acid. Long-chain acyl-CoA + H2O <=> Long-chain fatty acid + CoA (R09450, EC 3.1.2.2). Catalysed by acyl-coenzyme A thioesterase 1/2/4: 101348829; acyl-coenzyme A thioesterase THEM4: 101360029; acyl-coenzyme A thioesterase 7: ACOT7 (101344810).
(S)-3-Hydroxybutanoyl-CoA <=> Crotonoyl-CoA. (S)-3-Hydroxybutanoyl-CoA <=> Crotonoyl-CoA + H2O (R03026, EC 4.2.1.17). Catalysed by enoyl-CoA hydratase: ECHS1 (101361856); enoyl-CoA hydratase / 3-hydroxyacyl-CoA dehydrogenase / 3,2-trans-enoyl-CoA isomerase: EHHADH; enoyl-CoA hydratase / long-chain 3-hydroxyacyl-CoA dehydrogenase: HADHA (101353485).
(S)-2-Methylbutanoyl-CoA <=> 2-Methylbut-2-enoyl-CoA. (S)-2-Methylbutanoyl-CoA + Acceptor <=> 2-Methylbut-2-enoyl-CoA + Reduced acceptor (R03172, EC 1.3.8.1, 1.3.8.5, 1.3.8.7). Catalysed by butyryl-CoA dehydrogenase: ACADS; acyl-CoA dehydrogenase: ACADM; short-chain 2-methylacyl-CoA dehydrogenase: ACADSB.
Links (S)-2-Methylbutanoyl-CoA and CoA. (S)-2-Methylbutanoyl-CoA + Enzyme N6-(dihydrolipoyl)lysine <=> CoA + [Dihydrolipoyllysine-residue (2-methylpropanoyl)transferase] S-(2-methylbutanoyl)dihydrolipoyllysine (R03174, EC 2.3.1.168). Catalysed by 2-oxoisovalerate dehydrogenase E2 component (dihydrolipoyl transacylase): DBT (101344068).
Lathosterol <=> 5alpha-Cholest-8-en-3beta-ol (R03353, EC 5.3.3.5). Catalysed by cholestenol Delta-isomerase: EBP.
Calcidiol <=> Vitamin D3. Calcidiol + [Oxidized NADPH---hemoprotein reductase] + H2O <=> Vitamin D3 + [Reduced NADPH---hemoprotein reductase] + Oxygen (R03611, EC 1.14.14.24). Catalysed by vitamin D 25-hydroxylase: 101356008.
5-Phosphoribosylamine <=> 5'-Phosphoribosylglycinamide. ATP + 5-Phosphoribosylamine + Glycine <=> ADP + Orthophosphate + 5'-Phosphoribosylglycinamide (R04144, EC 6.3.4.13). Catalysed by phosphoribosylamine--glycine ligase / phosphoribosylglycinamide formyltransferase / phosphoribosylformylglycinamidine cyclo-ligase: GART (101354872).
5'-Phosphoribosylglycinamide <=> 5'-Phosphoribosyl-N-formylglycinamide. 10-Formyltetrahydrofolate + 5'-Phosphoribosylglycinamide <=> Tetrahydrofolate + 5'-Phosphoribosyl-N-formylglycinamide (R04325, EC 2.1.2.2). Catalysed by phosphoribosylamine--glycine ligase / phosphoribosylglycinamide formyltransferase / phosphoribosylformylglycinamidine cyclo-ligase: GART.
5'-Phosphoribosyl-N-formylglycinamide <=> 2-(Formamido)-N1-(5'-phosphoribosyl)acetamidine. ATP + 5'-Phosphoribosyl-N-formylglycinamide + L-Glutamine + H2O <=> ADP + Orthophosphate + 2-(Formamido)-N1-(5'-phosphoribosyl)acetamidine + L-Glutamate (R04463, EC 6.3.5.3). Catalysed by phosphoribosylformylglycinamidine synthase: PFAS (101354335).
2-(Formamido)-N1-(5'-phosphoribosyl)acetamidine <=> Aminoimidazole ribotide. ATP + 2-(Formamido)-N1-(5'-phosphoribosyl)acetamidine <=> ADP + Orthophosphate + Aminoimidazole ribotide (R04208, EC 6.3.3.1). Catalysed by phosphoribosylamine--glycine ligase / phosphoribosylglycinamide formyltransferase / phosphoribosylformylglycinamidine cyclo-ligase: GART.
1-(5-Phospho-D-ribosyl)-5-amino-4-imidazolecarboxylate <=> Aminoimidazole ribotide. 1-(5-Phospho-D-ribosyl)-5-amino-4-imidazolecarboxylate <=> Aminoimidazole ribotide + CO2 (R04209, EC 4.1.1.21). Catalysed by phosphoribosylaminoimidazole carboxylase / phosphoribosylaminoimidazole-succinocarboxamide synthase: PAICS (101346245).
1-(5-Phospho-D-ribosyl)-5-amino-4-imidazolecarboxylate <=> 1-(5'-Phosphoribosyl)-5-amino-4-(N-succinocarboxamide)-imidazole. ATP + 1-(5-Phospho-D-ribosyl)-5-amino-4-imidazolecarboxylate + L-Aspartate <=> ADP + Orthophosphate + 1-(5'-Phosphoribosyl)-5-amino-4-(N-succinocarboxamide)-imidazole (R04591, EC 6.3.2.6). Catalysed by phosphoribosylaminoimidazole carboxylase / phosphoribosylaminoimidazole-succinocarboxamide synthase: PAICS.
1-(5'-Phosphoribosyl)-5-amino-4-(N-succinocarboxamide)-imidazole <=> 1-(5'-Phosphoribosyl)-5-amino-4-imidazolecarboxamide. 1-(5'-Phosphoribosyl)-5-amino-4-(N-succinocarboxamide)-imidazole <=> Fumarate + 1-(5'-Phosphoribosyl)-5-amino-4-imidazolecarboxamide (R04559, EC 4.3.2.2). Catalysed by adenylosuccinate lyase: ADSL (101347072).
1-(5'-Phosphoribosyl)-5-amino-4-imidazolecarboxamide <=> 1-(5'-Phosphoribosyl)-5-formamido-4-imidazolecarboxamide. 10-Formyltetrahydrofolate + 1-(5'-Phosphoribosyl)-5-amino-4-imidazolecarboxamide <=> Tetrahydrofolate + 1-(5'-Phosphoribosyl)-5-formamido-4-imidazolecarboxamide (R04560, EC 2.1.2.3). Catalysed by phosphoribosylaminoimidazolecarboxamide formyltransferase / IMP cyclohydrolase: ATIC.
(2S,3S)-3-Hydroxy-2-methylbutanoyl-CoA <=> 2-Methylacetoacetyl-CoA. (2S,3S)-3-Hydroxy-2-methylbutanoyl-CoA + NAD+ <=> 2-Methylacetoacetyl-CoA + NADH + H+ (R04203, EC 1.1.1.178, 1.1.1.35). Catalysed by 3-hydroxyacyl-CoA dehydrogenase: HADH; enoyl-CoA hydratase / 3-hydroxyacyl-CoA dehydrogenase / 3,2-trans-enoyl-CoA isomerase: EHHADH; 3-hydroxyacyl-CoA dehydrogenase / 3-hydroxy-2-methylbutyryl-CoA dehydrogenase: HSD17B10 (101360197).
(2S,3S)-3-Hydroxy-2-methylbutanoyl-CoA <=> 2-Methylbut-2-enoyl-CoA. (2S,3S)-3-Hydroxy-2-methylbutanoyl-CoA <=> 2-Methylbut-2-enoyl-CoA + H2O (R04204, EC 4.2.1.17). Catalysed by enoyl-CoA hydratase: ECHS1; enoyl-CoA hydratase / 3-hydroxyacyl-CoA dehydrogenase / 3,2-trans-enoyl-CoA isomerase: EHHADH; enoyl-CoA hydratase / long-chain 3-hydroxyacyl-CoA dehydrogenase: HADHA.
Lathosterol <=> 7-Dehydrocholesterol. Lathosterol + 2 Ferrocytochrome b5 + Oxygen + 2 H+ <=> 7-Dehydrocholesterol + 2 Ferricytochrome b5 + 2 H2O (R07215, EC 1.14.19.20). Catalysed by Delta7-sterol 5-desaturase: SC5D.
1,7-Dimethylxanthine <=> Caffeine. Caffeine + NADPH + Oxygen + H+ <=> 1,7-Dimethylxanthine + NADP+ + Formaldehyde + H2O (R07939, EC 1.14.14.1). Catalysed by cytochrome P450 family 1 subfamily A2: 101359541.
1,7-Dimethylxanthine <=> 1,7-Dimethyluric acid. 1,7-Dimethylxanthine + Oxygen + H2O <=> 1,7-Dimethyluric acid + Hydrogen peroxide (R07977, EC 1.17.3.2). Catalysed by xanthine dehydrogenase/oxidase: XDH (101349074).
alpha-D-Glucose <=> alpha-D-Glucose 6-phosphate. alpha-D-Glucose + ADP <=> alpha-D-Glucose 6-phosphate + AMP (R09085, EC 2.7.1.147). Catalysed by ADP-dependent glucokinase: ADPGK.
Very-long-chain (3R)-3-hydroxyacyl-CoA <=> Very-long-chain trans-2,3-dehydroacyl-CoA. Very-long-chain (3R)-3-hydroxyacyl-CoA <=> Very-long-chain trans-2,3-dehydroacyl-CoA + H2O (R10827, EC 4.2.1.134). Catalysed by very-long-chain (3R)-3-hydroxyacyl-CoA dehydratase: HACD3 (101351753).
Very-long-chain trans-2,3-dehydroacyl-CoA <=> Very-long-chain acyl-CoA. Very-long-chain acyl-CoA + NADP+ <=> Very-long-chain trans-2,3-dehydroacyl-CoA + NADPH + H+ (R10828, EC 1.3.1.93). Catalysed by very-long-chain enoyl-CoA reductase: TECR (101348735).
UDP-glucose <=> D-Glucose 1-phosphate. UDP-glucose + H2O <=> UMP + D-Glucose 1-phosphate (R00287, EC 3.6.1.9). Catalysed by ectonucleotide pyrophosphatase/phosphodiesterase family member 1/3: 101347326, ENPP3 (101354222), ENPP1 (101354629).
UDP-glucose <=> D-Glucose 1-phosphate. UTP + D-Glucose 1-phosphate <=> Diphosphate + UDP-glucose (R00289, EC 2.7.7.9). Catalysed by UTP--glucose-1-phosphate uridylyltransferase: UGP2 (101348646).
UDP-glucose <=> Amylose. UDP-glucose + Amylose <=> UDP + Amylose (R00292, EC 2.4.1.11). Catalysed by glycogen synthase: GYS1 (101355539), GYS2 (101357774); glycogenin: GYG1 (101354518), GYG2 (101357997).
D-Fructose <=> D-Fructose 6-phosphate. ATP + D-Fructose <=> ADP + D-Fructose 6-phosphate (R00760, EC 2.7.1.1). Catalysed by hexokinase: HK2, HK3, HK1, HKDC1.
Sucrose <=> D-Fructose. Sucrose + H2O <=> D-Fructose + D-Glucose (R00801, EC 3.2.1.10, 3.2.1.20, 3.2.1.48). Catalysed by sucrase-isomaltase: SI (101355803); lysosomal alpha-glucosidase: GAA (101344373); neutral alpha-glucosidase C: GANC (101356318).
(S)-3-Methyl-2-oxopentanoic acid + Enzyme N6-(lipoyl)lysine <=> [Dihydrolipoyllysine-residue (2-methylpropanoyl)transferase] S-(2-methylbutanoyl)dihydrolipoyllysine + CO2 (R04225, EC 1.2.4.4). Catalysed by 2-oxoisovalerate dehydrogenase E1 component subunit alpha: BCKDHA (101343046); 2-oxoisovalerate dehydrogenase E1 component subunit beta: BCKDHB (101359226).
Episterol + 2 Ferrocytochrome b5 + Oxygen + 2 H+ <=> 5,7,24(28)-Ergostatrienol + 2 Ferricytochrome b5 + 2 H2O (R07505). Catalysed by Delta7-sterol 5-desaturase: SC5D.
Enzyme N6-(dihydrolipoyl)lysine + NAD+ <=> Enzyme N6-(lipoyl)lysine + NADH + H+ (R07618, EC 1.8.1.4). Catalysed by dihydrolipoyl dehydrogenase: DLD.

[Other genes on the map]
PDHX (101341288): dihydrolipoamide dehydrogenase-binding protein of pyruvate dehydrogenase complex [K13997]
BPNT2 (101351574): inositol monophosphatase 3 isoform X1 [K15759; EC 3.1.3.7]

[Modules complete in this genome]
C10-C20 isoprenoid biosynthesis, non-plant eukaryotes (M00367)
C5 isoprenoid biosynthesis, mevalonate pathway (M00095)
Heme biosynthesis, animals and fungi, glycine => heme (M00868)
